Galactose metabolism in Staphylococcus aureus M0998
Subsystem of AGORA2 Staphylococcus aureus M0998, a genome-scale metabolic model of Staphylococcus aureus M0998, version 2.01. It holds 9 reactions and 6 genes.

1. 6-phospho-beta-galactosidase, EC 3.2.1.85
   Water + Lactose 6-phosphate ⇌ 6-Phospho-D-galactose + D-glucose  (cytosol)

2. 6-phospho-beta-galactosidase, EC 3.2.1.85
   Water + Lactose 6-phosphate ⇌ 6-Phospho-D-galactose + beta D-glucose  (cytosol)
   Genes: U3W_RS12745

3. galactose-6-phosphate isomerase, EC 5.3.1.26
   6-Phospho-D-galactose ⇌ D-Tagatose 6-phosphate  (cytosol)

4. Galactitol-1-phosphate dehydrogenase, EC 1.1.1.251
   Galactitol 1-phosphate + Nicotinamide adenine dinucleotide ⇌ proton + Nicotinamide adenine dinucleotide - reduced + D-Tagatose 6-phosphate  (cytosol)
   Genes: U3W_RS16460

5. Galactokinase, EC 2.7.1.6
   ATP + D-Galactose → ADP + D-galactopyranose 1-phosphate + proton  (cytosol)

6. UDPglucose-Hexose-1-Phosphate Uridylyltransferase, EC 2.7.7.12
   D-galactopyranose 1-phosphate + UDPglucose ⇌ D-Glucose 1-phosphate + UDP-D-galactose(2-)  (cytosol)

7. UTP-Glucose-1-Phosphate Uridylyltransferase, EC 2.7.7.9
   D-Glucose 1-phosphate + proton + UTP ⇌ Diphosphate + UDPglucose  (cytosol)
   Genes: U3W_RS14235

8. UDPglucose 4-Epimerase, EC 5.1.3.2
   UDPglucose ⇌ UDP-D-galactose(2-)  (cytosol)
   Genes: U3W_RS16040 or U3W_RS15865

9. Tagatose-bisphosphate aldolase, EC 4.1.2.40
   D-Tagatose 1,6-biphosphate ⇌ Dihydroxyacetone phosphate + Glyceraldehyde 3-phosphate  (cytosol)
   Genes: U3W_RS12760